TCA cycle III (animals) in an organism or community that the file does not name
Subsystem of output_pathwaytools_ec042 (PaulineGHG/aucomana), a genome-scale metabolic model of an organism or community that the file does not name. It holds 8 reactions and 17 genes.

- 2-oxoglutarate + CoA + NAD+ -> succinyl-CoA + CO2 + NADH in the cytosol. 2-oxoglutarate dehydrogenase complex, encoded by EC042_0743.
- succinate + CoA + ATP <-> succinyl-CoA + ADP + phosphate in the cytosol. succinyl-CoA synthetase beta chain, encoded by EC042_0745.
- (S)-malate <-> H2O + fumarate in the cytosol. fumarate hydratase class I, anaerobic, encoded by (EC042_1779) or (EC042_0749) or (EC042_1780) or (EC042_4487).
- (S)-malate + NAD+ <-> oxaloacetate + NADH + H+ in the cytosol. NAD-dependent malic enzyme, encoded by (EC042_3521) or (EC042_1612).
- acetyl-CoA + H2O + oxaloacetate -> citrate + CoA + H+ in the cytosol. citrate synthase, encoded by EC042_0737.
- citrate <-> cis-aconitate + H2O in the cytosol. aconitate hydratase 1 (citrate hydro-lyase 1), encoded by (EC042_0790) or (EC042_1401) or (EC042_0117).
- cis-aconitate + H2O <-> D-threo-isocitrate in the cytosol. cis-aconitate hydratase, encoded by (EC042_0790) or (EC042_1401) or (EC042_0117).
- a ubiquinone + succinate -> an ubiquinol + fumarate in the cytosol. fumarate reductase, encoded by (EC042_0741) or (EC042_0739) or (EC042_4630) or (EC042_4629) or (EC042_0742).